Cardiolipin Biosynthesis CL(22:5(4Z,7Z,10Z,13Z,16Z)/22:5(7Z,10Z,13Z,16Z,19Z)/22:6(4Z,7Z,10Z,13Z,16Z,19Z)/16:0) (SMP0080205, PW081221)

Organism: Bos taurus
Category: Metabolic

Summary:
Cardiolipin (CL) is an important component of the inner mitochondrial membrane where it constitutes about 20% of the total lipid composition. It is essential for the optimal function of numerous enzymes that are involved in mitochondrial energy metabolism. (Wikipedia) Cardiolipin biosynthesis occurs mainly in the mitochondria, but there also exists an alternative synthesis route for CDP-diacylglycerol that takes place in the endoplasmic reticulum. This second route may supplement this pathway. All membrane-localized enzymes are coloured dark green in the image. First, dihydroxyacetone phosphate (or glycerone phosphate) from glycolysis is used by the cytosolic enzyme glycerol-3-phosphate dehydrogenase [NAD(+)] to synthesize sn-glycerol 3-phosphate. Second, the mitochondrial outer membrane enzyme glycerol-3-phosphate acyltransferase esterifies an acyl-group to the sn-1 position of sn-glycerol 3-phosphate to form 1-acyl-sn-glycerol 3-phosphate (lysophosphatidic acid or LPA). Third, the enzyme 1-acyl-sn-glycerol-3-phosphate acyltransferase converts LPA into phosphatidic acid (PA or 1,2-diacyl-sn-glycerol 3-phosphate) by esterifying an acyl-group to the sn-2 position of the glycerol backbone. PA is then transferred to the inner mitochondrial membrane to continue cardiolipin synthesis. Fourth, magnesium-dependent phosphatidate cytidylyltransferase catalyzes the conversion of PA into CDP-diacylglycerol. Fifth, CDP-diacylglycerol--glycerol-3-phosphate 3-phosphatidyltransferase synthesizes phosphatidylglycerophosphate (PGP). Sixth, phosphatidylglycerophosphatase and protein-tyrosine phosphatase dephosphorylates PGP to form phosphatidylglycerol (PG). Last, cardiolipin synthase catalyzes the synthesis of cardiolipin by transferring a phosphatidyl group from a second CDP-diacylglycerol to PG. It requires a divalent metal cation cofactor.

Reactions:
1. NADH + Dihydroxyacetone phosphate + Hydrogen Ion => NAD + Glycerol 3-phosphate; catalysed by Glycerol-3-phosphate dehydrogenase [NAD(+)], cytoplasmic (GPD1)
2. Osbondoyl-CoA + Glycerol 3-phosphate => Coenzyme A + LPA(22:5(4Z,7Z,10Z,13Z,16Z)/0:0); catalysed by Dihydroxyacetone phosphate acyltransferase (GNPAT)
3. Clupanodonoyl-CoA + LPA(22:5(4Z,7Z,10Z,13Z,16Z)/0:0) => Coenzyme A + PA(22:5(4Z,7Z,10Z,13Z,16Z)/22:5(7Z,10Z,13Z,16Z,19Z)); catalysed by 1-acyl-sn-glycerol-3-phosphate acyltransferase delta (AGPAT4)
4. Transport: PA(22:5(4Z,7Z,10Z,13Z,16Z)/22:5(7Z,10Z,13Z,16Z,19Z)) [Mitochondrial Outer Membrane] => PA(22:5(4Z,7Z,10Z,13Z,16Z)/22:5(7Z,10Z,13Z,16Z,19Z)) [Mitochondrial Inner Membrane]
5. Cytidine triphosphate + PA(22:5(4Z,7Z,10Z,13Z,16Z)/22:5(7Z,10Z,13Z,16Z,19Z)) => Pyrophosphate + CDP-DG(22:5(4Z,7Z,10Z,13Z,16Z)/22:5(7Z,10Z,13Z,16Z,19Z)); catalysed by Phosphatidate cytidylyltransferase 2 (CDS2); EC 2.7.7.41
6. CDP-DG(22:5(4Z,7Z,10Z,13Z,16Z)/22:5(7Z,10Z,13Z,16Z,19Z)) + Glycerol 3-phosphate => Cytidine monophosphate + PGP(22:5(4Z,7Z,10Z,13Z,16Z)/22:5(7Z,10Z,13Z,16Z,19Z)); catalysed by CDP-diacylglycerol--glycerol-3-phosphate 3-phosphatidyltransferase, mitochondrial (PGS1); EC 2.7.8.5
7. Water + PGP(22:5(4Z,7Z,10Z,13Z,16Z)/22:5(7Z,10Z,13Z,16Z,19Z)) => Phosphate + PG(22:5(4Z,7Z,10Z,13Z,16Z)/22:5(7Z,10Z,13Z,16Z,19Z)); catalysed by Protein tyrosine phosphatase, mitochondrial 1 (PTPMT1)
8. CDP-DG(22:6(4Z,7Z,10Z,13Z,16Z,19Z)/16:0) + PG(22:5(4Z,7Z,10Z,13Z,16Z)/22:5(7Z,10Z,13Z,16Z,19Z)) => Cytidine monophosphate + CL(22:5(4Z,7Z,10Z,13Z,16Z)/22:5(7Z,10Z,13Z,16Z,19Z)/22:6(4Z,7Z,10Z,13Z,16Z,19Z)/16:0); catalysed by CRLS1 protein (CRLS1)

Linked pathways:
Glycolysis via Dihydroxyacetone phosphate

Proteins:
Glycerol-3-phosphate dehydrogenase [NAD(+)], cytoplasmic (GPD1, Q5EA88); Phosphatidate cytidylyltransferase 2 (CDS2, A0JNC1); Dihydroxyacetone phosphate acyltransferase (GNPAT, A4IF87); CDP-diacylglycerol--glycerol-3-phosphate 3-phosphatidyltransferase, mitochondrial (PGS1, Q2KJ28); CRLS1 protein (CRLS1, A5PJS7); Protein tyrosine phosphatase, mitochondrial 1 (PTPMT1, Q2NKZ7); 1-acyl-sn-glycerol-3-phosphate acyltransferase delta (AGPAT4, Q5E9R2)

Metabolites:
CDP-DG(22:5(4Z,7Z,10Z,13Z,16Z)/22:5(7Z,10Z,13Z,16Z,19Z)); CDP-DG(22:6(4Z,7Z,10Z,13Z,16Z,19Z)/16:0); CL(22:5(4Z,7Z,10Z,13Z,16Z)/22:5(7Z,10Z,13Z,16Z,19Z)/22:6(4Z,7Z,10Z,13Z,16Z,19Z)/16:0); Clupanodonoyl-CoA; Coenzyme A; Cytidine monophosphate; Cytidine triphosphate; Dihydroxyacetone phosphate; Glycerol 3-phosphate; Hydrogen Ion; LPA(22:5(4Z,7Z,10Z,13Z,16Z)/0:0); NAD; NADH; Osbondoyl-CoA; PA(22:5(4Z,7Z,10Z,13Z,16Z)/22:5(7Z,10Z,13Z,16Z,19Z)); PG(22:5(4Z,7Z,10Z,13Z,16Z)/22:5(7Z,10Z,13Z,16Z,19Z)); PGP(22:5(4Z,7Z,10Z,13Z,16Z)/22:5(7Z,10Z,13Z,16Z,19Z)); Phosphate; Pyrophosphate; Water